Pyrimidine metabolism in an organism or community that the file does not name
Subsystem of p_simiae_model_glucose_min (gestrellaa/p_simiae_modeling), a genome-scale metabolic model of an organism or community that the file does not name. It holds 47 reactions and 39 genes.
The model file names no subsystems; reactions are grouped by the subsystem or pathway that their identifiers have in BiGG, VMH, KEGG or MetaCyc, so a group may be only a fragment of its pathway.

- ATP + CMP + H+ <=> ADP + CDP in the cytosol. ATP:CMP phosphotransferase (EC 2.7.4.25, 2.7.4.14), encoded by gene-AC1VVY_RS09015.
- H2O + CDP => Phosphate + CMP + 2 H+ in the cytosol. CDP phosphohydrolase (EC 3.6.1.5, 3.6.1.6), encoded by gene-AC1VVY_RS02485.
- CDP + trdrd => H2O + dCDP + trdox in the cytosol. 2'-Deoxycytidine diphosphate:oxidized-thioredoxin 2'-oxidoreductase (EC 1.17.4.1), encoded by gene-AC1VVY_RS13870 and gene-AC1VVY_RS22465 and gene-AC1VVY_RS22680.
- ATP + dCDP <=> ADP + dCTP in the cytosol. ATP:dCDP phosphotransferase (EC 2.7.4.6), encoded by gene-AC1VVY_RS24095.
- H2O + H+ + dCTP => NH3 + dUTP in the cytosol. dCTP aminohydrolase (EC 3.5.4.13), encoded by gene-AC1VVY_RS07275.
- ATP + dUDP <=> ADP + dUTP in the cytosol. ATP:dUDP phosphotransferase (EC 2.7.4.6), encoded by gene-AC1VVY_RS24095.
- H2O + dUTP => PPi + 2 H+ + dUMP in the cytosol. dUTP nucleotidohydrolase (EC 3.6.1.23, 3.6.1.19), encoded by gene-AC1VVY_RS00115.
- ATP + H+ + dUMP <=> ADP + dUDP in the cytosol. ATP:dUMP phosphotransferase (EC 2.7.4.4, 2.7.4.9), encoded by gene-AC1VVY_RS22340.
- H2O + dUMP => Phosphate + Deoxyuridine in the cytosol. 2'-Deoxyuridine 5'-monophosphate phosphohydrolase (EC 3.1.3.5), encoded by gene-AC1VVY_RS09330 or gene-AC1VVY_RS07250 or (gene-AC1VVY_RS07250 and gene-AC1VVY_RS28455).
- Phosphate + Deoxyuridine <=> Uracil + deoxyribose-1-phosphate in the cytosol. deoxyuridine:orthophosphate 2-deoxy-D-ribosyltransferase (EC 2.4.2.1, 2.4.2.3, 2.4.2.4, 2.4.2.23), encoded by gene-AC1VVY_RS12450.
- NAD + Hydrouracil <=> NADH + H+ + Uracil in the cytosol. 5,6-Dihydrouracil:NAD+ oxidoreductase (EC 1.3.1.1), encoded by gene-AC1VVY_RS18295 and gene-AC1VVY_RS18300.
- Uracil + PRPP => PPi + H+ + UMP in the cytosol. UMP:diphosphate phospho-alpha-D-ribosyltransferase (EC 2.4.2.9), encoded by gene-AC1VVY_RS05335 and gene-AC1VVY_RS27715.
- H2O + UMP => Phosphate + Uridine in the cytosol. Uridine 5'-monophosphate phosphohydrolase (EC 3.1.3.5), encoded by gene-AC1VVY_RS09330 or gene-AC1VVY_RS07250 or (gene-AC1VVY_RS07250 and gene-AC1VVY_RS28455).
- ATP + H+ + UMP <=> ADP + UDP in the cytosol. ATP:UMP phosphotransferase (EC 2.7.4.4, 2.7.4.22, 2.7.4.14), encoded by gene-AC1VVY_RS07120.
- Phosphate + Thymidine <=> Thymine + deoxyribose-1-phosphate in the cytosol. thymidine:phosphate deoxy-alpha-D-ribosyltransferase (EC 2.4.2.2, 2.4.2.4), encoded by gene-AC1VVY_RS04835.
- NAD + Dihydrothymine <=> NADH + H+ + Thymine in the cytosol. 5,6-Dihydrothymine:NAD+ oxidoreductase (EC 1.3.1.1), encoded by gene-AC1VVY_RS18295 and gene-AC1VVY_RS18300.
- 5-10-Methylenetetrahydrofolate + dUMP => dTMP + Dihydrofolate in the cytosol. 5,10-Methylenetetrahydrofolate:dUMP C-methyltransferase (EC 2.1.1.45), encoded by gene-AC1VVY_RS27985.
- H2O + dTMP => Phosphate + Thymidine in the cytosol. Thymidylate 5'-phosphohydrolase (EC 3.1.3.35, 3.1.3.5), encoded by gene-AC1VVY_RS09330 or gene-AC1VVY_RS07250 or (gene-AC1VVY_RS07250 and gene-AC1VVY_RS28455).
- ATP + H+ + dTMP <=> ADP + dTDP in the cytosol. ATP:dTMP phosphotransferase (EC 2.7.4.12, 2.7.4.9, 2.7.4.13), encoded by gene-AC1VVY_RS22340.
- ATP + dTDP <=> ADP + TTP in the cytosol. ATP:dTDP phosphotransferase (EC 2.7.4.6), encoded by gene-AC1VVY_RS24095.
- ATP + H+ + dCMP <=> ADP + dCDP in the cytosol. ATP:dCMP phosphotransferase (EC 2.7.4.25, 2.7.4.14), encoded by gene-AC1VVY_RS09015.
- NADPH + H+ + trdox <=> NADP + trdrd in the cytosol. NADPH:oxidized-thioredoxin oxidoreductase (EC 1.8.1.9, 1.6.4.5), encoded by gene-AC1VVY_RS16885 and gene-AC1VVY_RS08380 and gene-AC1VVY_RS24445.
- UDP + trdrd => H2O + dUDP + trdox in the cytosol. 2'-Deoxyuridine 5'-diphosphate:oxidized-thioredoxin 2'-oxidoreductase (EC 1.17.4.1), encoded by gene-AC1VVY_RS13870 and gene-AC1VVY_RS22465 and gene-AC1VVY_RS22680.
- ATP + CDP <=> ADP + CTP in the cytosol. ATP:CDP phosphotransferase (EC 2.7.4.6), encoded by gene-AC1VVY_RS24095.
- H2O + CTP + H+ => NH3 + UTP in the cytosol. CTP aminohydrolase (EC 3.5.4.13), encoded by gene-AC1VVY_RS07275.
- H2O + UTP => PPi + 2 H+ + UMP in the cytosol. Uridine triphosphate pyrophosphohydrolase (EC 3.6.1.8, 3.6.1.19), encoded by gene-AC1VVY_RS21075.
- H2O + ATP + L-Glutamine + UTP => ADP + Phosphate + L-Glutamate + CTP + 2 H+ in the cytosol. UTP:L-glutamine amido-ligase (ADP-forming) (EC 6.3.4.2), encoded by gene-AC1VVY_RS07200.
- H2O + CTP => PPi + CMP + 2 H+ in the cytosol. CTP diphosphohydrolase (diphosphate-forming) (EC 3.6.1.-, 3.6.1.8, 3.6.1.65), encoded by gene-AC1VVY_RS21075.
- ATP + NH3 + UTP => ADP + Phosphate + CTP + 2 H+ in the cytosol. UTP:ammonia ligase(ADP-forming) (EC 6.3.4.2), encoded by gene-AC1VVY_RS07200.
- ATP + UDP <=> ADP + UTP in the cytosol. ATP:UDP phosphotransferase (EC 2.7.4.6), encoded by gene-AC1VVY_RS24095.
- ATP + 2'-Deoxy-5-hydroxymethylcytidine-5'-diphosphate => ADP + 2'-Deoxy-5-hydroxymethylcytidine-5'-triphosphate in the cytosol. ATP:2'-deoxy-5-hydroxymethylcytidine-5'-diphosphate phosphotransferase (EC 2.7.4.6), encoded by gene-AC1VVY_RS24095.
- H2O + dCMP => Phosphate + Deoxycytidine in the cytosol. 2'-Deoxycytidine 5'-monophosphate phosphohydrolase (EC 3.1.3.-, 3.1.3.5), encoded by gene-AC1VVY_RS09330 or gene-AC1VVY_RS07250 or (gene-AC1VVY_RS07250 and gene-AC1VVY_RS28455).
- PRPP + Orotate => PPi + H+ + Orotidylic acid in the cytosol. Orotidine-5'-phosphate:diphosphate phospho-alpha-D-ribosyl-transferase (EC 2.4.2.10), encoded by gene-AC1VVY_RS00130.
- H+ + Orotidylic acid => CO2 + UMP in the cytosol. orotidine-5'-phosphate carboxy-lyase (UMP-forming) (EC 4.1.1.23), encoded by gene-AC1VVY_RS09945.
- H2O + S-Dihydroorotate <=> H+ + N-Carbamoyl-L-aspartate in the cytosol. (S)-Dihydroorotate amidohydrolase (EC 3.5.2.3), encoded by gene-AC1VVY_RS27725 and gene-AC1VVY_RS00665 and gene-AC1VVY_RS06545.
- H2O + CMP => Phosphate + Cytidine in the cytosol. Cytidine-5'-monophosphate phosphohydrolase (EC 3.1.3.5, 3.1.3.91), encoded by gene-AC1VVY_RS09330 or gene-AC1VVY_RS07250 or (gene-AC1VVY_RS07250 and gene-AC1VVY_RS28455).
- H2O + H+ + 5-Methylcytosine => NH3 + Thymine in the cytosol. 5-Methylcytosine aminohydrolase (EC 3.5.4.1), encoded by gene-AC1VVY_RS10690.
- H2O + UppppU => UTP + H+ + UMP in the cytosol. P1,P4-bis(5'-uridyl)-tetraphosphate uridylohydrolase (EC 3.6.1.17), encoded by gene-AC1VVY_RS26700.
- H2O + UDP => Phosphate + 2 H+ + UMP in the cytosol. UDP phosphohydrolase (EC 3.6.1.5, 3.6.1.6), encoded by gene-AC1VVY_RS02485.
- H2O + 2 ATP + L-Glutamine + H2CO3 => 2 ADP + Phosphate + L-Glutamate + 2 H+ + Carbamoylphosphate in the cytosol. hydrogen-carbonate:L-glutamine amido-ligase (ADP-forming, carbamate-phosphorylating) (EC 6.3.5.5), encoded by gene-AC1VVY_RS25005 and gene-AC1VVY_RS25000.
- L-Aspartate + Carbamoylphosphate => Phosphate + H+ + N-Carbamoyl-L-aspartate in the cytosol. Carbamoyl-phosphate:L-aspartate carbamoyltransferase (EC 2.1.3.2), encoded by gene-AC1VVY_RS27720.
- H2O + Hydrouracil => H+ + 3-Ureidopropanoate in the cytosol. 5,6-Dihydrouracil amidohydrolase (EC 3.5.2.2), encoded by gene-AC1VVY_RS18290.
- H2O + 2 H+ + 3-Ureidopropanoate => CO2 + NH3 + beta-Alanine in the cytosol. N-Carbamoyl-beta-alanine amidohydrolase (EC 3.5.1.6), encoded by gene-AC1VVY_RS18650 and gene-AC1VVY_RS18280.
- H2O + CMP <=> ribose-5-phosphate + Cytosine in the cytosol. Cytidine-5'-monophosphate phosphoribohydrolase (EC 3.2.2.10), encoded by gene-AC1VVY_RS08870.
- H2O + H+ + Cytosine => NH3 + Uracil in the cytosol. Cytosine aminohydrolase (EC 3.5.4.1), encoded by gene-AC1VVY_RS10690.
- H2O + Dihydrothymine => H+ + 3-Ureidoisobutyrate in the cytosol. 5,6-Dihydrothymine amidohydrolase (EC 3.5.2.2), encoded by gene-AC1VVY_RS18290.
- H2O + 2 H+ + 3-Ureidoisobutyrate => CO2 + NH3 + 3-Aminoisobutanoate in the cytosol. 3-Ureidoisobutyrate amidohydrolase (EC 3.5.1.6), encoded by gene-AC1VVY_RS18650 and gene-AC1VVY_RS18280.

Genes: gene-AC1VVY_RS09015, gene-AC1VVY_RS24095, gene-AC1VVY_RS18650, gene-AC1VVY_RS18280, gene-AC1VVY_RS09330, gene-AC1VVY_RS07250, gene-AC1VVY_RS28455, gene-AC1VVY_RS09945, gene-AC1VVY_RS10690, gene-AC1VVY_RS00130, gene-AC1VVY_RS27725, gene-AC1VVY_RS00665, gene-AC1VVY_RS06545, gene-AC1VVY_RS21075, gene-AC1VVY_RS04835, gene-AC1VVY_RS18295, gene-AC1VVY_RS18300, gene-AC1VVY_RS02485, gene-AC1VVY_RS05335, gene-AC1VVY_RS27715, gene-AC1VVY_RS07200, gene-AC1VVY_RS27720, gene-AC1VVY_RS26700, gene-AC1VVY_RS07275, gene-AC1VVY_RS25005, gene-AC1VVY_RS25000, gene-AC1VVY_RS22340, gene-AC1VVY_RS18290, gene-AC1VVY_RS08870, gene-AC1VVY_RS13870, gene-AC1VVY_RS22465, gene-AC1VVY_RS22680, gene-AC1VVY_RS07120, gene-AC1VVY_RS12450, gene-AC1VVY_RS00115, gene-AC1VVY_RS16885, gene-AC1VVY_RS08380, gene-AC1VVY_RS24445, gene-AC1VVY_RS27985